One subsystem of 1295140.4 (emmamglass/PATHGENN), a genome-scale metabolic model of Haemophilus influenzae CGSHiCZ412602: 3 reactions and 2 genes.
The model file names no subsystems; reactions are grouped by the subsystem or pathway that their identifiers have in BiGG, VMH, KEGG or MetaCyc, so a group may be only a fragment of its pathway.
Gene identifiers with a prefix, such as hil:HICON_04630, appear to be sequence matches in KEGG and can belong to other species.

1. 1D-myo-Inositol 1-phosphate phosphohydrolase, EC 3.1.3.25
   Inositol 1-phosphate + H2O => L-Inositol + Phosphate  (cytosol)
   Genes: hil:HICON_04630

2. 1D-myo-Inositol 4-phosphate phosphohydrolase, EC 3.1.3.25
   Inositol 4-phosphate + H2O => Phosphate + L-Inositol  (cytosol)
   Genes: hil:HICON_04630

3. D-Chiro-Inositol:Nad+ Oxidoreductase, EC 1.1.1.18, 1.1.1.369
   (+)-chiro-inositol + NAD <=> (2R,3R,4S,5S,6R)-2,3,4,5,6-pentahydroxycyclohexanone + NADH + H+  (cytosol)
   Genes: acit:HPK19_08795

Subsystem: Inositol phosphate metabolism